A KEGG organism pathway
Organism: Marinobacter salinisoli (Prokaryotes > Bacteria > other Gammaproteobacteria > Marinobacter) (part 1 of 2)
Projected from a reference pathway through KEGG orthologs, so not all of it need apply to this organism.

Reaction sequence 1:
(1) Pyruvate <=> (S)-2-Acetolactate. (S)-2-Acetolactate + CO2 <=> 2 Pyruvate (R00226, EC 2.2.1.6). Catalysed by acetolactate synthase I/II/III large subunit: LPB19_07050, LPB19_08855; acetolactate synthase I/III small subunit: ilvN (LPB19_07055); acetolactate synthase II small subunit: LPB19_08850.
(2) (S)-2-Acetolactate <=> 3-Hydroxy-3-methyl-2-oxobutanoic acid (R05071, EC 1.1.1.86). Catalysed by ketol-acid reductoisomerase: ilvC (LPB19_07060).
(3) 3-Hydroxy-3-methyl-2-oxobutanoic acid <=> (R)-2,3-Dihydroxy-3-methylbutanoate. (R)-2,3-Dihydroxy-3-methylbutanoate + NADP+ <=> 3-Hydroxy-3-methyl-2-oxobutanoic acid + NADPH + H+ (R04440, EC 1.1.1.86). Catalysed by ketol-acid reductoisomerase: ilvC.
Alternative to steps 2-3: (S)-2-Acetolactate => (R)-2,3-Dihydroxy-3-methylbutanoate. (R)-2,3-Dihydroxy-3-methylbutanoate + NADP+ <=> (S)-2-Acetolactate + NADPH + H+ (R04439, EC 1.1.1.86). Catalysed by ketol-acid reductoisomerase: ilvC.
(4) (R)-2,3-Dihydroxy-3-methylbutanoate <=> 3-Methyl-2-oxobutanoic acid. (R)-2,3-Dihydroxy-3-methylbutanoate <=> 3-Methyl-2-oxobutanoic acid + H2O (R04441, EC 4.2.1.9). Catalysed by dihydroxy-acid dehydratase: ilvD (LPB19_07385), ilvD (LPB19_08820).
(5) 3-Methyl-2-oxobutanoic acid <=> L-Valine. L-Valine + 2-Oxoglutarate <=> 3-Methyl-2-oxobutanoic acid + L-Glutamate (R01214, EC 2.6.1.42). Catalysed by branched-chain amino acid aminotransferase: LPB19_06585.
(6) New starting compound: 2-Oxobutanoate <=> (S)-2-Aceto-2-hydroxybutanoate. Pyruvate + 2-Oxobutanoate <=> (S)-2-Aceto-2-hydroxybutanoate + CO2 (R08648, EC 2.2.1.6). Catalysed by acetolactate synthase I/II/III large subunit: LPB19_07050, LPB19_08855; acetolactate synthase I/III small subunit: ilvN; acetolactate synthase II small subunit: LPB19_08850.
(7) (S)-2-Aceto-2-hydroxybutanoate <=> (R)-3-Hydroxy-3-methyl-2-oxopentanoate (R05069, EC 1.1.1.86). Catalysed by ketol-acid reductoisomerase: ilvC.
(8) (R)-3-Hydroxy-3-methyl-2-oxopentanoate <=> (R)-2,3-Dihydroxy-3-methylpentanoate. (R)-2,3-Dihydroxy-3-methylpentanoate + NADP+ <=> (R)-3-Hydroxy-3-methyl-2-oxopentanoate + NADPH + H+ (R05068, EC 1.1.1.86). Catalysed by ketol-acid reductoisomerase: ilvC.
(9) (R)-2,3-Dihydroxy-3-methylpentanoate <=> (S)-3-Methyl-2-oxopentanoic acid. (R)-2,3-Dihydroxy-3-methylpentanoate <=> (S)-3-Methyl-2-oxopentanoic acid + H2O (R05070, EC 4.2.1.9). Catalysed by dihydroxy-acid dehydratase: ilvD.
(10) (S)-3-Methyl-2-oxopentanoic acid <=> L-Isoleucine. L-Isoleucine + 2-Oxoglutarate <=> (S)-3-Methyl-2-oxopentanoic acid + L-Glutamate (R02199, EC 2.6.1.42). Catalysed by branched-chain amino acid aminotransferase: LPB19_06585.

Reaction sequence 2:
(1) L-Glutamate <=> L-Glutamyl-tRNA(Glu). tRNA(Glu) + L-Glutamate + ATP <=> L-Glutamyl-tRNA(Glu) + Diphosphate + AMP (R05578, EC 6.1.1.17). Catalysed by glutamyl-tRNA synthetase: LPB19_09520.
(2) L-Glutamyl-tRNA(Glu) <=> (S)-4-Amino-5-oxopentanoate. L-Glutamyl-tRNA(Glu) + NADPH + H+ <=> (S)-4-Amino-5-oxopentanoate + tRNA(Glu) + NADP+ (R04109, EC 1.2.1.70). Catalysed by glutamyl-tRNA reductase: LPB19_07690.
(3) (S)-4-Amino-5-oxopentanoate <=> 5-Aminolevulinate. 5-Aminolevulinate <=> (S)-4-Amino-5-oxopentanoate (R02272, EC 5.4.3.8). Catalysed by glutamate-1-semialdehyde 2,1-aminomutase: hemL (LPB19_06080).
(4) 5-Aminolevulinate <=> Porphobilinogen. 2 5-Aminolevulinate <=> Porphobilinogen + 2 H2O (R00036, EC 4.2.1.24). Catalysed by porphobilinogen synthase: hemB (LPB19_02265).
(5) Porphobilinogen <=> Hydroxymethylbilane. 4 Porphobilinogen + H2O <=> Hydroxymethylbilane + 4 Ammonia (R00084, EC 2.5.1.61). Catalysed by hydroxymethylbilane synthase: hemC (LPB19_05565).
(6) Hydroxymethylbilane <=> Uroporphyrinogen III. Hydroxymethylbilane <=> Uroporphyrinogen III + H2O (R03165, EC 4.2.1.75). Catalysed by uroporphyrinogen-III synthase: LPB19_05560.
(7) Uroporphyrinogen III <=> Coproporphyrinogen III. Uroporphyrinogen III <=> Coproporphyrinogen III + 4 CO2 (R03197, EC 4.1.1.37). Catalysed by uroporphyrinogen decarboxylase: hemE (LPB19_06825).
(8) Coproporphyrinogen III <=> Protoporphyrinogen IX. Coproporphyrinogen III + Oxygen <=> Protoporphyrinogen IX + 2 CO2 + 2 H2O (R03220, EC 1.3.3.3). Catalysed by coproporphyrinogen III oxidase: hemF (LPB19_04025). Alternatively: Coproporphyrinogen III + 2 S-Adenosyl-L-methionine <=> Protoporphyrinogen IX + 2 CO2 + 2 L-Methionine + 2 5'-Deoxyadenosine (R06895, EC 1.3.98.3). Catalysed by oxygen-independent coproporphyrinogen III oxidase: hemN (LPB19_00335).
(9) Protoporphyrinogen IX => Protoporphyrin. Protoporphyrinogen IX + 3 Acceptor <=> Protoporphyrin + 3 Reduced acceptor (R12605, EC 1.3.99.-). Catalysed by protoporphyrinogen IX oxidase: hemJ (LPB19_06095).
(10) Protoporphyrin <=> Heme. Protoporphyrin + Fe2+ <=> Heme + 2 H+ (R00310, EC 4.98.1.1). Catalysed by protoporphyrin/coproporphyrin ferrochelatase: LPB19_11435.

Reaction sequence 3 (genes listed for only part of it):
(1) 5-Phospho-alpha-D-ribose 1-diphosphate <=> 1-(5-Phospho-D-ribosyl)-ATP. 1-(5-Phospho-D-ribosyl)-ATP + Diphosphate <=> ATP + 5-Phospho-alpha-D-ribose 1-diphosphate (R01071, EC 2.4.2.17). Catalysed by ATP phosphoribosyltransferase: LPB19_15270; ATP phosphoribosyltransferase regulatory subunit: LPB19_15580.
(2) 1-(5-Phospho-D-ribosyl)-ATP <=> Phosphoribosyl-AMP. 1-(5-Phospho-D-ribosyl)-ATP + H2O <=> Phosphoribosyl-AMP + Diphosphate (R04035, EC 3.6.1.31). Catalysed by phosphoribosyl-ATP pyrophosphohydrolase: LPB19_01580.
(3) Phosphoribosyl-AMP <=> 5-(5-Phospho-D-ribosylaminoformimino)-1-(5-phosphoribosyl)-imidazole-4-carboxamide. Phosphoribosyl-AMP + H2O <=> 5-(5-Phospho-D-ribosylaminoformimino)-1-(5-phosphoribosyl)-imidazole-4-carboxamide (R04037, EC 3.5.4.19). Catalysed by phosphoribosyl-AMP cyclohydrolase: hisI (LPB19_01575).
(4) 5-(5-Phospho-D-ribosylaminoformimino)-1-(5-phosphoribosyl)-imidazole-4-carboxamide <=> N-(5'-Phospho-D-1'-ribulosylformimino)-5-amino-1-(5''-phospho-D-ribosyl)-4-imidazolecarboxamide (R04640, EC 5.3.1.16). Catalysed by phosphoribosylformimino-5-aminoimidazole carboxamide ribotide isomerase: hisA (LPB19_00565).
(5) N-(5'-Phospho-D-1'-ribulosylformimino)-5-amino-1-(5''-phospho-D-ribosyl)-4-imidazolecarboxamide <=> D-erythro-1-(Imidazol-4-yl)glycerol 3-phosphate. N-(5'-Phospho-D-1'-ribulosylformimino)-5-amino-1-(5''-phospho-D-ribosyl)-4-imidazolecarboxamide + L-Glutamine <=> D-erythro-1-(Imidazol-4-yl)glycerol 3-phosphate + 1-(5'-Phosphoribosyl)-5-amino-4-imidazolecarboxamide + L-Glutamate (R04558, EC 4.3.2.10). Catalysed by imidazole glycerol-phosphate synthase subunit HisF: hisF (LPB19_00560); imidazole glycerol-phosphate synthase subunit HisH: hisH (LPB19_00570).
(6) D-erythro-1-(Imidazol-4-yl)glycerol 3-phosphate <=> 3-(Imidazol-4-yl)-2-oxopropyl phosphate. D-erythro-1-(Imidazol-4-yl)glycerol 3-phosphate <=> 3-(Imidazol-4-yl)-2-oxopropyl phosphate + H2O (R03457, EC 4.2.1.19). Catalysed by imidazoleglycerol-phosphate dehydratase: hisB (LPB19_00575).
(7) 3-(Imidazol-4-yl)-2-oxopropyl phosphate <=> L-Histidinol phosphate. L-Histidinol phosphate + 2-Oxoglutarate <=> 3-(Imidazol-4-yl)-2-oxopropyl phosphate + L-Glutamate (R03243, EC 2.6.1.9). Catalysed by histidinol-phosphate aminotransferase: hisC (LPB19_04950), LPB19_13350, LPB19_15260.
(8) L-Histidinol phosphate <=> L-Histidinol. Reaction R03013. No gene is listed for this step.
(9) L-Histidinol <=> L-Histidinal. L-Histidinol + NAD+ <=> L-Histidinal + NADH + H+ (R03012, EC 1.1.1.23). Catalysed by histidinol dehydrogenase: hisD (LPB19_15265).
(10) L-Histidinal <=> L-Histidine. L-Histidinal + H2O + NAD+ <=> L-Histidine + NADH + H+ (R01163, EC 1.1.1.23). Catalysed by histidinol dehydrogenase: hisD.

Reaction sequence 4:
(1) Chorismate <=> 4-Hydroxybenzoate. 4-Hydroxybenzoate + Pyruvate <=> Chorismate (R01302, EC 4.1.3.40). Catalysed by chorismate lyase: LPB19_02340.
(2) 4-Hydroxybenzoate + all-trans-Polyprenyl diphosphate <=> 4-Hydroxy-3-polyprenylbenzoate. all-trans-Polyprenyl diphosphate + 4-Hydroxybenzoate <=> 4-Hydroxy-3-polyprenylbenzoate + Diphosphate (R05000, EC 2.5.1.39). Catalysed by 4-hydroxybenzoate polyprenyltransferase: ubiA (LPB19_02345).
(3) 4-Hydroxy-3-polyprenylbenzoate <=> 2-Polyprenylphenol. 2-Polyprenylphenol + CO2 <=> 4-Hydroxy-3-polyprenylbenzoate (R04985, EC 4.1.1.98). Catalysed by 4-hydroxy-3-polyprenylbenzoate decarboxylase: ubiD (LPB19_05540); flavin prenyltransferase: LPB19_07505.
(4) 2-Polyprenylphenol <=> 2-Polyprenyl-6-hydroxyphenol. 2-Polyprenylphenol + NADPH + H+ + Oxygen <=> 2-Polyprenyl-6-hydroxyphenol + NADP+ + H2O (R08768, EC 1.14.13.240). Catalysed by 2-polyprenylphenol 6-hydroxylase: LPB19_01610.
(5) 2-Polyprenyl-6-hydroxyphenol <=> 2-Polyprenyl-6-methoxyphenol. 2-Polyprenyl-6-hydroxyphenol + S-Adenosyl-L-methionine <=> 2-Polyprenyl-6-methoxyphenol + S-Adenosyl-L-homocysteine (R08769, EC 2.1.1.222). Catalysed by 2-polyprenyl-6-hydroxyphenyl methylase / 3-demethylubiquinone-9 3-methyltransferase: ubiG (LPB19_14045).
(6) 2-Polyprenyl-6-methoxyphenol <=> 2-Methoxy-6-all-trans-polyprenyl-1,4-benzoquinol. 2-Polyprenyl-6-methoxyphenol + Oxygen <=> 2-Methoxy-6-all-trans-polyprenyl-1,4-benzoquinol + H2O (R12658, EC 1.14.13.-). Catalysed by 2-octaprenyl-6-methoxyphenol hydroxylase: ubiH (LPB19_01615).
(7) 2-Methoxy-6-all-trans-polyprenyl-1,4-benzoquinol <=> 5-Methoxy-2-methyl-3-(all-trans-polyprenyl)benzene-1,4-diol. S-Adenosyl-L-methionine + 2-Methoxy-6-all-trans-polyprenyl-1,4-benzoquinol <=> S-Adenosyl-L-homocysteine + 5-Methoxy-2-methyl-3-(all-trans-polyprenyl)benzene-1,4-diol (R09737, EC 2.1.1.201). Catalysed by demethylmenaquinone methyltransferase / 2-methoxy-6-polyprenyl-1,4-benzoquinol methylase: ubiE (LPB19_01560).
(8) 5-Methoxy-2-methyl-3-(all-trans-polyprenyl)benzene-1,4-diol <=> 3-Demethylubiquinol. 5-Methoxy-2-methyl-3-(all-trans-polyprenyl)benzene-1,4-diol + Reduced acceptor + Oxygen <=> 3-Demethylubiquinol + Acceptor + H2O (R12067, EC 1.14.99.60). Catalysed by 3-demethoxyubiquinol 3-hydroxylase: LPB19_02465.
(9) 3-Demethylubiquinol <=> Ubiquinol. S-Adenosyl-L-methionine + 3-Demethylubiquinol <=> S-Adenosyl-L-homocysteine + Ubiquinol (R12657, EC 2.1.1.64). Catalysed by 2-polyprenyl-6-hydroxyphenyl methylase / 3-demethylubiquinone-9 3-methyltransferase: ubiG.

Reaction sequence 5:
(1) L-Glutamyl-tRNA(Glu) <=> (S)-4-Amino-5-oxopentanoate. Reaction R04109 (LPB19_07690), as in step 2 of reaction sequence 2.
(2) (S)-4-Amino-5-oxopentanoate <=> 5-Aminolevulinate. Reaction R02272 (hemL), as in step 3 of reaction sequence 2.
(3) 5-Aminolevulinate <=> Porphobilinogen. Reaction R00036 (hemB), as in step 4 of reaction sequence 2.
(4) Porphobilinogen <=> Hydroxymethylbilane. Reaction R00084 (hemC), as in step 5 of reaction sequence 2.
(5) Hydroxymethylbilane <=> Uroporphyrinogen III. Reaction R03165 (LPB19_05560), as in step 6 of reaction sequence 2.
(6) Uroporphyrinogen III <=> Precorrin 2. 2 S-Adenosyl-L-methionine + Uroporphyrinogen III <=> 2 S-Adenosyl-L-homocysteine + Precorrin 2 (R03194, EC 2.1.1.107). Catalysed by uroporphyrin-III C-methyltransferase / precorrin-2 dehydrogenase / sirohydrochlorin ferrochelatase: cobA (LPB19_11200); uroporphyrin-III C-methyltransferase: LPB19_05555.
(7) Precorrin 2 <=> Sirohydrochlorin. Precorrin 2 + NAD+ <=> Sirohydrochlorin + NADH + H+ (R03947, EC 1.3.1.76). Catalysed by uroporphyrin-III C-methyltransferase / precorrin-2 dehydrogenase / sirohydrochlorin ferrochelatase: cobA.
(8) Sirohydrochlorin <=> Siroheme. Siroheme + 2 H+ <=> Fe2+ + Sirohydrochlorin (R02864, EC 4.99.1.4). Catalysed by uroporphyrin-III C-methyltransferase / precorrin-2 dehydrogenase / sirohydrochlorin ferrochelatase: cobA.

Reaction sequence 6:
(1) Phosphoenolpyruvate + D-Erythrose 4-phosphate <=> 2-Dehydro-3-deoxy-D-arabino-heptonate 7-phosphate. Phosphoenolpyruvate + D-Erythrose 4-phosphate + H2O <=> 2-Dehydro-3-deoxy-D-arabino-heptonate 7-phosphate + Orthophosphate (R01826, EC 2.5.1.54). Catalysed by 3-deoxy-7-phosphoheptulonate synthase: LPB19_01905, LPB19_11205; 3-deoxy-7-phosphoheptulonate synthase: LPB19_14300.
(2) 2-Dehydro-3-deoxy-D-arabino-heptonate 7-phosphate <=> 3-Dehydroquinate. 2-Dehydro-3-deoxy-D-arabino-heptonate 7-phosphate <=> 3-Dehydroquinate + Orthophosphate (R03083, EC 4.2.3.4). Catalysed by 3-dehydroquinate synthase: aroB (LPB19_06805).
(3) 3-Dehydroquinate <=> 3-Dehydroshikimate. 3-Dehydroquinate <=> 3-Dehydroshikimate + H2O (R03084, EC 4.2.1.10). Catalysed by 3-dehydroquinate dehydratase II: aroQ (LPB19_01710).
(4) 3-Dehydroshikimate <=> Shikimate. Shikimate + NADP+ <=> 3-Dehydroshikimate + NADPH + H+ (R02413, EC 1.1.1.25). Catalysed by shikimate dehydrogenase: aroE (LPB19_04030).
(5) Shikimate <=> Shikimate 3-phosphate. ATP + Shikimate <=> ADP + Shikimate 3-phosphate (R02412, EC 2.7.1.71). Catalysed by shikimate kinase: aroK (LPB19_06800), LPB19_16435.
(6) Shikimate 3-phosphate <=> 5-O-(1-Carboxyvinyl)-3-phosphoshikimate. Phosphoenolpyruvate + Shikimate 3-phosphate <=> Orthophosphate + 5-O-(1-Carboxyvinyl)-3-phosphoshikimate (R03460, EC 2.5.1.19). Catalysed by cyclohexadieny/prephenate dehydrogenase / 3-phosphoshikimate 1-carboxyvinyltransferase: LPB19_13345.
(7) 5-O-(1-Carboxyvinyl)-3-phosphoshikimate <=> Chorismate. 5-O-(1-Carboxyvinyl)-3-phosphoshikimate <=> Chorismate + Orthophosphate (R01714, EC 4.2.3.5). Catalysed by chorismate synthase: aroC (LPB19_11085).

Reaction sequence 7:
(1) Chorismate <=> Anthranilate. Chorismate + Ammonia <=> Anthranilate + Pyruvate + H2O (R00985, EC 4.1.3.27). Catalysed by anthranilate synthase component I: LPB19_02040; anthranilate synthase component II: LPB19_02045. Alternatively: Chorismate + L-Glutamine <=> Anthranilate + Pyruvate + L-Glutamate (R00986, EC 4.1.3.27). Catalysed by anthranilate synthase component I: LPB19_02040; anthranilate synthase component II: LPB19_02045.
(2) Anthranilate <=> N-(5-Phospho-D-ribosyl)anthranilate. N-(5-Phospho-D-ribosyl)anthranilate + Diphosphate <=> Anthranilate + 5-Phospho-alpha-D-ribose 1-diphosphate (R01073, EC 2.4.2.18). Catalysed by anthranilate phosphoribosyltransferase: trpD (LPB19_02050).
(3) N-(5-Phospho-D-ribosyl)anthranilate <=> 1-(2-Carboxyphenylamino)-1-deoxy-D-ribulose 5-phosphate (R03509, EC 5.3.1.24). Catalysed by phosphoribosylanthranilate isomerase: LPB19_11135.
(4) 1-(2-Carboxyphenylamino)-1-deoxy-D-ribulose 5-phosphate <=> Indoleglycerol phosphate. 1-(2-Carboxyphenylamino)-1-deoxy-D-ribulose 5-phosphate <=> Indoleglycerol phosphate + CO2 + H2O (R03508, EC 4.1.1.48). Catalysed by indole-3-glycerol phosphate synthase: trpC (LPB19_02055).
(5) Indoleglycerol phosphate <=> L-Tryptophan. L-Serine + Indoleglycerol phosphate <=> L-Tryptophan + D-Glyceraldehyde 3-phosphate + H2O (R02722, EC 4.2.1.20). Catalysed by tryptophan synthase alpha chain: trpA (LPB19_11145); tryptophan synthase beta chain: trpB (LPB19_11140).

Reaction sequence 8:
(1) L-Aspartate <=> 4-Phospho-L-aspartate. ATP + L-Aspartate <=> ADP + 4-Phospho-L-aspartate (R00480, EC 2.7.2.4). Catalysed by aspartate kinase: LPB19_04565, LPB19_13575.
(2) 4-Phospho-L-aspartate <=> L-Aspartate 4-semialdehyde. L-Aspartate 4-semialdehyde + Orthophosphate + NADP+ <=> 4-Phospho-L-aspartate + NADPH + H+ (R02291, EC 1.2.1.11). Catalysed by aspartate-semialdehyde dehydrogenase: asd (LPB19_11120).
(3) L-Aspartate 4-semialdehyde <=> L-Homoserine. L-Homoserine + NAD+ <=> L-Aspartate 4-semialdehyde + NADH + H+ (R01773, EC 1.1.1.3). Catalysed by homoserine dehydrogenase: LPB19_07910. Alternatively: L-Homoserine + NADP+ <=> L-Aspartate 4-semialdehyde + NADPH + H+ (R01775, EC 1.1.1.3). Catalysed by homoserine dehydrogenase: LPB19_07910.
(4) L-Homoserine <=> O-Phospho-L-homoserine. ATP + L-Homoserine <=> ADP + O-Phospho-L-homoserine (R01771, EC 2.7.1.39). Catalysed by phosphoserine / homoserine phosphotransferase: thrH (LPB19_11015).
(5) O-Phospho-L-homoserine <=> L-Threonine. O-Phospho-L-homoserine + H2O <=> L-Threonine + Orthophosphate (R01466, EC 4.2.3.1). Catalysed by threonine synthase: LPB19_07915.

Reaction sequence 9:
(1) 3-Methyl-2-oxobutanoic acid + Acetyl-CoA <=> alpha-Isopropylmalate. alpha-Isopropylmalate + CoA <=> Acetyl-CoA + 3-Methyl-2-oxobutanoic acid + H2O (R01213, EC 2.3.3.13). Catalysed by 2-isopropylmalate synthase: LPB19_07110, leuA (LPB19_10410).
(2) alpha-Isopropylmalate <=> (2R,3S)-3-Isopropylmalate. alpha-Isopropylmalate <=> 2-Isopropylmaleate + H2O (R03968, EC 4.2.1.33). Catalysed by 3-isopropylmalate/(R)-2-methylmalate dehydratase large subunit: leuC (LPB19_11105), leuC (LPB19_16035); 3-isopropylmalate/(R)-2-methylmalate dehydratase small subunit: leuD (LPB19_11110), leuD (LPB19_16030). Then: (2R,3S)-3-Isopropylmalate <=> 2-Isopropylmaleate + H2O (R04001, EC 4.2.1.33). Catalysed by 3-isopropylmalate/(R)-2-methylmalate dehydratase large subunit: leuC; 3-isopropylmalate/(R)-2-methylmalate dehydratase small subunit: leuD.
(3) (2R,3S)-3-Isopropylmalate => 4-Methyl-2-oxopentanoate. (2R,3S)-3-Isopropylmalate + NAD+ <=> (2S)-2-Isopropyl-3-oxosuccinate + NADH + H+ (R04426, EC 1.1.1.85). Catalysed by 3-isopropylmalate dehydrogenase: leuB (LPB19_11115). Then: 4-Methyl-2-oxopentanoate + CO2 <=> (2S)-2-Isopropyl-3-oxosuccinate (R01652). Non-enzymatic.

Reaction sequence 10:
(1) L-Serine <=> O-Acetyl-L-serine. L-Serine + Acetyl-CoA <=> O-Acetyl-L-serine + CoA (R00586, EC 2.3.1.30). Catalysed by serine O-acetyltransferase: cysE (LPB19_12950).
(2) O-Acetyl-L-serine + Hydrogen sulfide <=> L-Cysteine. O-Acetyl-L-serine + Hydrogen sulfide <=> L-Cysteine + Acetate (R00897, EC 2.5.1.47). Catalysed by cysteine synthase: cysK (LPB19_02820), LPB19_03450.

Reaction sequence 11 (genes listed for only part of it):
(1) GTP <=> 2,5-Diamino-6-(5-phospho-D-ribosylamino)pyrimidin-4(3H)-one. GTP + 4 H2O <=> Formate + 2,5-Diamino-6-(5-phospho-D-ribosylamino)pyrimidin-4(3H)-one + 2 Orthophosphate (R00425, EC 3.5.4.25). Catalysed by GTP cyclohydrolase II: ribA (LPB19_07305); 3,4-dihydroxy 2-butanone 4-phosphate synthase / GTP cyclohydrolase II: ribB (LPB19_06860).
(2) 2,5-Diamino-6-(5-phospho-D-ribosylamino)pyrimidin-4(3H)-one <=> 5-Amino-6-(5'-phosphoribosylamino)uracil. 2,5-Diamino-6-(5-phospho-D-ribosylamino)pyrimidin-4(3H)-one + H2O <=> 5-Amino-6-(5'-phosphoribosylamino)uracil + Ammonia (R03459, EC 3.5.4.26). Catalysed by diaminohydroxyphosphoribosylaminopyrimidine deaminase / 5-amino-6-(5-phosphoribosylamino)uracil reductase: ribD (LPB19_06855).
(3) 5-Amino-6-(5'-phosphoribosylamino)uracil <=> 5-Amino-6-(5'-phospho-D-ribitylamino)uracil. 5-Amino-6-(5'-phospho-D-ribitylamino)uracil + NADP+ <=> 5-Amino-6-(5'-phosphoribosylamino)uracil + NADPH + H+ (R03458, EC 1.1.1.193). Catalysed by diaminohydroxyphosphoribosylaminopyrimidine deaminase / 5-amino-6-(5-phosphoribosylamino)uracil reductase: ribD.
(4) 5-Amino-6-(5'-phospho-D-ribitylamino)uracil <=> 5-Amino-6-(1-D-ribitylamino)uracil. Reaction R07280. No gene is listed for this step.
(5) New starting compound: D-Ribulose 5-phosphate <=> L-3,4-Dihydroxybutan-2-one 4-phosphate. D-Ribulose 5-phosphate <=> L-3,4-Dihydroxybutan-2-one 4-phosphate + Formate (R07281, EC 4.1.99.12). Catalysed by 3,4-dihydroxy 2-butanone 4-phosphate synthase / GTP cyclohydrolase II: ribB.
(6) 5-Amino-6-(1-D-ribitylamino)uracil + L-3,4-Dihydroxybutan-2-one 4-phosphate <=> 6,7-Dimethyl-8-(D-ribityl)lumazine. 5-Amino-6-(1-D-ribitylamino)uracil + L-3,4-Dihydroxybutan-2-one 4-phosphate <=> 6,7-Dimethyl-8-(D-ribityl)lumazine + 2 H2O + Orthophosphate (R04457, EC 2.5.1.78). Catalysed by 6,7-dimethyl-8-ribityllumazine synthase: ribE (LPB19_06865).
(7) 6,7-Dimethyl-8-(D-ribityl)lumazine <=> Riboflavin. 2 6,7-Dimethyl-8-(D-ribityl)lumazine <=> Riboflavin + 5-Amino-6-(1-D-ribitylamino)uracil (R00066, EC 2.5.1.9). Catalysed by riboflavin synthase: LPB19_14395.
(8) Riboflavin <=> FMN. ATP + Riboflavin <=> ADP + FMN (R00549, EC 2.7.1.26). Catalysed by riboflavin kinase / FMN adenylyltransferase: ribF (LPB19_06950).
(9) FMN <=> FAD. ATP + FMN <=> Diphosphate + FAD (R00161, EC 2.7.7.2). Catalysed by riboflavin kinase / FMN adenylyltransferase: ribF.

Reaction sequence 12 (genes listed for only part of it):
(1) D-Glyceraldehyde 3-phosphate + Pyruvate <=> 1-Deoxy-D-xylulose 5-phosphate. Pyruvate + D-Glyceraldehyde 3-phosphate <=> 1-Deoxy-D-xylulose 5-phosphate + CO2 (R05636, EC 2.2.1.7). Catalysed by 1-deoxy-D-xylulose-5-phosphate synthase: dxs (LPB19_07310).
(2) 1-Deoxy-D-xylulose 5-phosphate <=> 2-C-Methyl-D-erythritol 4-phosphate. 2-C-Methyl-D-erythritol 4-phosphate + NADP+ <=> 1-Deoxy-D-xylulose 5-phosphate + NADPH + H+ (R05688, EC 1.1.1.267). Catalysed by 1-deoxy-D-xylulose-5-phosphate reductoisomerase: LPB19_09405.
(3) 2-C-Methyl-D-erythritol 4-phosphate <=> 4-(Cytidine 5'-diphospho)-2-C-methyl-D-erythritol. 2-C-Methyl-D-erythritol 4-phosphate + CTP <=> 4-(Cytidine 5'-diphospho)-2-C-methyl-D-erythritol + Diphosphate (R05633, EC 2.7.7.60). Catalysed by 2-C-methyl-D-erythritol 4-phosphate cytidylyltransferase: ispD (LPB19_13790).
(4) 4-(Cytidine 5'-diphospho)-2-C-methyl-D-erythritol <=> 2-Phospho-4-(cytidine 5'-diphospho)-2-C-methyl-D-erythritol. 4-(Cytidine 5'-diphospho)-2-C-methyl-D-erythritol + ATP <=> 2-Phospho-4-(cytidine 5'-diphospho)-2-C-methyl-D-erythritol + ADP (R05634, EC 2.7.1.148). Catalysed by 4-diphosphocytidyl-2-C-methyl-D-erythritol kinase: ispE (LPB19_07675).
(5) 2-Phospho-4-(cytidine 5'-diphospho)-2-C-methyl-D-erythritol <=> 2-C-Methyl-D-erythritol 2,4-cyclodiphosphate. 2-Phospho-4-(cytidine 5'-diphospho)-2-C-methyl-D-erythritol <=> 2-C-Methyl-D-erythritol 2,4-cyclodiphosphate + CMP (R05637, EC 4.6.1.12). Catalysed by 2-C-methyl-D-erythritol 2,4-cyclodiphosphate synthase: ispF (LPB19_13785).
(6) 2-C-Methyl-D-erythritol 2,4-cyclodiphosphate <=> 1-Hydroxy-2-methyl-2-butenyl 4-diphosphate. 2-C-Methyl-D-erythritol 2,4-cyclodiphosphate + 2 Reduced ferredoxin <=> 1-Hydroxy-2-methyl-2-butenyl 4-diphosphate + H2O + 2 Oxidized ferredoxin (R08689, EC 1.17.7.1). Catalysed by (E)-4-hydroxy-3-methylbut-2-enyl-diphosphate synthase: ispG (LPB19_12915). Alternatively: 1-Hydroxy-2-methyl-2-butenyl 4-diphosphate + H2O + Oxidized flavodoxin <=> 2-C-Methyl-D-erythritol 2,4-cyclodiphosphate + Reduced flavodoxin (R10859, EC 1.17.7.3). Catalysed by (E)-4-hydroxy-3-methylbut-2-enyl-diphosphate synthase: ispG.
(7) 1-Hydroxy-2-methyl-2-butenyl 4-diphosphate <=> Isopentenyl diphosphate. 1-Hydroxy-2-methyl-2-butenyl 4-diphosphate + 2 Reduced ferredoxin + 2 H+ <=> Isopentenyl diphosphate + 2 Oxidized ferredoxin + H2O (R05884, EC 1.17.7.4). Catalysed by 4-hydroxy-3-methylbut-2-en-1-yl diphosphate reductase: ispH (LPB19_06970).
(8) Isopentenyl diphosphate <=> Dimethylallyl diphosphate. Reaction R01123. No gene is listed for this step.

Reaction sequence 13 (genes listed for only part of it):
(1) L-Aspartate <=> 4-Phospho-L-aspartate. Reaction R00480 (LPB19_04565, LPB19_13575), as in step 1 of reaction sequence 8.
(2) 4-Phospho-L-aspartate <=> L-Aspartate 4-semialdehyde. Reaction R02291 (asd), as in step 2 of reaction sequence 8.
(3) L-Aspartate 4-semialdehyde <=> (2S,4S)-4-Hydroxy-2,3,4,5-tetrahydrodipicolinate. L-Aspartate 4-semialdehyde + Pyruvate <=> (2S,4S)-4-Hydroxy-2,3,4,5-tetrahydrodipicolinate + H2O (R10147, EC 4.3.3.7). Catalysed by 4-hydroxy-tetrahydrodipicolinate synthase: LPB19_10560.
(4) (2S,4S)-4-Hydroxy-2,3,4,5-tetrahydrodipicolinate <=> 2,3,4,5-Tetrahydrodipicolinate. 2,3,4,5-Tetrahydrodipicolinate + NAD+ + H2O <=> (2S,4S)-4-Hydroxy-2,3,4,5-tetrahydrodipicolinate + NADH + H+ (R04198, EC 1.17.1.8). Catalysed by 4-hydroxy-tetrahydrodipicolinate reductase: dapB (LPB19_01130). Alternatively: 2,3,4,5-Tetrahydrodipicolinate + NADP+ + H2O <=> (2S,4S)-4-Hydroxy-2,3,4,5-tetrahydrodipicolinate + NADPH + H+ (R04199, EC 1.17.1.8). Catalysed by 4-hydroxy-tetrahydrodipicolinate reductase: dapB.
(5) 2,3,4,5-Tetrahydrodipicolinate <=> LL-2,6-Diaminoheptanedioate. Reaction R07613. No gene is listed for this step.
(6) LL-2,6-Diaminoheptanedioate <=> meso-2,6-Diaminoheptanedioate (R02735, EC 5.1.1.7). Catalysed by diaminopimelate epimerase: dapF (LPB19_05605).
(7) meso-2,6-Diaminoheptanedioate <=> L-Lysine. meso-2,6-Diaminoheptanedioate <=> L-Lysine + CO2 (R00451, EC 4.1.1.20). Catalysed by diaminopimelate decarboxylase: lysA (LPB19_05600).

Reaction sequence 14 (genes listed for only part of it):
(1) Acetyl-CoA + Oxaloacetate <=> Citrate. Citrate + CoA <=> Acetyl-CoA + H2O + Oxaloacetate (R00351, EC 2.3.3.1, 2.3.3.5). Catalysed by citrate synthase: gltA (LPB19_12760); 2-methylcitrate synthase: prpC (LPB19_10620).
(2) Citrate <=> cis-Aconitate. Citrate <=> cis-Aconitate + H2O (R01325, EC 4.2.1.3). Catalysed by aconitate hydratase: acnA (LPB19_02640); aconitate hydratase 2 / 2-methylisocitrate dehydratase: LPB19_09695.
(3) cis-Aconitate <=> Isocitrate. Isocitrate <=> cis-Aconitate + H2O (R01900, EC 4.2.1.3). Catalysed by aconitate hydratase: acnA; aconitate hydratase 2 / 2-methylisocitrate dehydratase: LPB19_09695.
(4) Isocitrate <=> Glyoxylate. Isocitrate <=> Succinate + Glyoxylate (R00479, EC 4.1.3.1). Catalysed by isocitrate/methylisocitrate lyase: LPB19_01830.
(5) Acetyl-CoA + Glyoxylate <=> (S)-Malate. (S)-Malate + CoA <=> Acetyl-CoA + H2O + Glyoxylate (R00472, EC 2.3.3.9). Catalysed by malate synthase: LPB19_09775.
(6) (S)-Malate <=> Oxaloacetate. Reaction R00342. No gene is listed for this step.

Reaction sequence 15:
(1) L-Valine <=> 3-Methyl-2-oxobutanoic acid. Reaction R01214 (LPB19_06585), as in step 5 of reaction sequence 1.
(2) 3-Methyl-2-oxobutanoic acid <=> 2-Dehydropantoate. 5,10-Methylenetetrahydrofolate + 3-Methyl-2-oxobutanoic acid + H2O <=> Tetrahydrofolate + 2-Dehydropantoate (R01226, EC 2.1.2.11). Catalysed by 3-methyl-2-oxobutanoate hydroxymethyltransferase: panB (LPB19_05990).
(3) 2-Dehydropantoate <=> (R)-Pantoate. (R)-Pantoate + NADP+ <=> 2-Dehydropantoate + NADPH + H+ (R02472, EC 1.1.1.169). Catalysed by 2-dehydropantoate 2-reductase: LPB19_09725, LPB19_13615.
(4) New starting compound: L-Aspartate <=> beta-Alanine. L-Aspartate <=> beta-Alanine + CO2 (R00489, EC 4.1.1.15). Catalysed by glutamate decarboxylase: panP (LPB19_02290).
(5) (R)-Pantoate + beta-Alanine <=> Pantothenate. ATP + (R)-Pantoate + beta-Alanine <=> AMP + Diphosphate + Pantothenate (R02473, EC 6.3.2.1). Catalysed by pantoate--beta-alanine ligase: LPB19_05985.

Reaction sequence 16 (genes listed for only part of it):
(1) Ammonia <=> L-Glutamine. ATP + L-Glutamate + Ammonia <=> ADP + Orthophosphate + L-Glutamine (R00253, EC 6.3.1.2). Catalysed by glutamine synthetase: LPB19_00860, LPB19_00870, glnA (LPB19_06545), LPB19_12080.
(2) L-Glutamine <=> Carbamoyl phosphate. 2 ATP + L-Glutamine + HCO3- + H2O <=> 2 ADP + Orthophosphate + L-Glutamate + Carbamoyl phosphate (R00575, EC 6.3.5.5). Catalysed by carbamoyl-phosphate synthase large subunit: carB (LPB19_01120); carbamoyl-phosphate synthase small subunit: carA (LPB19_01125).
(3) Carbamoyl phosphate <=> L-Citrulline. Carbamoyl phosphate + L-Ornithine <=> Orthophosphate + L-Citrulline (R01398, EC 2.1.3.3). Catalysed by ornithine carbamoyltransferase: argF (LPB19_07845).
(4) L-Citrulline <=> N-(L-Arginino)succinate. ATP + L-Citrulline + L-Aspartate <=> AMP + Diphosphate + N-(L-Arginino)succinate (R01954, EC 6.3.4.5). Catalysed by argininosuccinate synthase: LPB19_14915.
(5) N-(L-Arginino)succinate <=> L-Arginine. N-(L-Arginino)succinate <=> Fumarate + L-Arginine (R01086, EC 4.3.2.1). Catalysed by argininosuccinate lyase: argH (LPB19_05580).
(6) L-Arginine <=> CO2 + Ammonia. Reaction R13308. No gene is listed for this step.

Reaction sequence 17:
(1) Dimethylallyl diphosphate + Isopentenyl diphosphate <=> Geranyl diphosphate. Dimethylallyl diphosphate + Isopentenyl diphosphate <=> Diphosphate + Geranyl diphosphate (R01658, EC 2.5.1.1). Catalysed by geranylgeranyl diphosphate synthase, type II: ispA (LPB19_07315).
(2) Geranyl diphosphate + Isopentenyl diphosphate <=> trans,trans-Farnesyl diphosphate. Geranyl diphosphate + Isopentenyl diphosphate <=> Diphosphate + trans,trans-Farnesyl diphosphate (R02003, EC 2.5.1.10). Catalysed by geranylgeranyl diphosphate synthase, type II: ispA.
(3) trans,trans-Farnesyl diphosphate + Isopentenyl diphosphate <=> Geranylgeranyl diphosphate. trans,trans-Farnesyl diphosphate + Isopentenyl diphosphate <=> Diphosphate + Geranylgeranyl diphosphate (R02061, EC 2.5.1.29). Catalysed by geranylgeranyl diphosphate synthase, type II: ispA.

Reaction sequence 18 (genes listed for only part of it):
(1) Chorismate <=> Prephenate (R01715, EC 5.4.99.5). Catalysed by chorismate mutase / prephenate dehydratase: pheA (LPB19_13355).
(2) Prephenate <=> L-Arogenate. Reaction R01731. No gene is listed for this step.
(3) L-Arogenate <=> L-Tyrosine. L-Arogenate + NAD+ <=> L-Tyrosine + CO2 + NADH + H+ (R00732, EC 1.3.1.43). Catalysed by cyclohexadieny/prephenate dehydrogenase / 3-phosphoshikimate 1-carboxyvinyltransferase: LPB19_13345.

Further reactions:
3-Oxo-OPC8-CoA <=> OPC6-CoA. OPC6-CoA + Acetyl-CoA <=> CoA + 3-Oxo-OPC8-CoA (R07891, EC 2.3.1.16). Catalysed by acetyl-CoA acyltransferase: fadA (LPB19_12800).
3-Oxo-OPC6-CoA <=> OPC4-CoA. OPC4-CoA + Acetyl-CoA <=> CoA + 3-Oxo-OPC6-CoA (R07895, EC 2.3.1.16). Catalysed by acetyl-CoA acyltransferase: fadA.
3-Oxo-OPC4-CoA <=> (+)-7-Isojasmonic acid CoA. (+)-7-Isojasmonic acid CoA + Acetyl-CoA <=> CoA + 3-Oxo-OPC4-CoA (R07899, EC 2.3.1.16). Catalysed by acetyl-CoA acyltransferase: fadA.
Acetyl-CoA <=> Acetoacetyl-CoA. 2 Acetyl-CoA <=> CoA + Acetoacetyl-CoA (R00238, EC 2.3.1.16, 2.3.1.9). Catalysed by acetyl-CoA C-acetyltransferase: LPB19_00520, LPB19_08815, LPB19_14015, LPB19_14790, LPB19_15240; acetyl-CoA acyltransferase: fadA.
trans-Anhydromevalonate 5-phosphate <=> Isopentenyl phosphate. trans-Anhydromevalonate 5-phosphate <=> Isopentenyl phosphate + CO2 (R12895, EC 4.1.1.126). Catalysed by flavin prenyltransferase: LPB19_07505.
1,4-Dihydroxy-2-naphthoyl-CoA <=> 1,4-Dihydroxy-2-naphthoate. 1,4-Dihydroxy-2-naphthoyl-CoA + H2O <=> 1,4-Dihydroxy-2-naphthoate + CoA (R07262, EC 3.1.2.28). Catalysed by 1,4-dihydroxy-2-naphthoyl-CoA hydrolase: LPB19_05050.
2-Phosphoglycolate <=> Glycolate. 2-Phosphoglycolate + H2O <=> Glycolate + Orthophosphate (R01334, EC 3.1.3.18). Catalysed by phosphoglycolate phosphatase: LPB19_00380, LPB19_02035, LPB19_09615.
Glycolate + Oxygen <=> Glyoxylate + Hydrogen peroxide (R00475, EC 1.1.3.15). Catalysed by glycolate dehydrogenase FAD-linked subunit: LPB19_00735; glycolate dehydrogenase FAD-binding subunit: glcE (LPB19_00730); glycolate dehydrogenase iron-sulfur subunit: glcF (LPB19_00725).
Glycine <=> L-Serine. 5,10-Methylenetetrahydrofolate + Glycine + H2O <=> Tetrahydrofolate + L-Serine (R00945, EC 2.1.2.1). Catalysed by glycine hydroxymethyltransferase: LPB19_06845.
Hydroxypyruvate <=> D-Glycerate. D-Glycerate + NAD+ <=> Hydroxypyruvate + NADH + H+ (R01388, EC 1.1.1.29, 1.1.1.81). Catalysed by glycerate dehydrogenase: LPB19_00265; glyoxylate/hydroxypyruvate reductase: LPB19_04835.
Hydroxypyruvate <=> D-Glycerate. D-Glycerate + NADP+ <=> Hydroxypyruvate + NADPH + H+ (R01392, EC 1.1.1.79, 1.1.1.81). Catalysed by glyoxylate/hydroxypyruvate reductase: LPB19_04835.
D-Glycerate <=> 3-Phospho-D-glycerate. ATP + D-Glycerate <=> ADP + 3-Phospho-D-glycerate (R01514, EC 2.7.1.31). Catalysed by D-glycerate 3-kinase: LPB19_09285.
Glycine <=> Ammonia. Glycine + Tetrahydrofolate + NAD+ <=> 5,10-Methylenetetrahydrofolate + Ammonia + CO2 + NADH + H+ (R01221, EC 1.4.1.27). Catalysed by dihydrolipoyl dehydrogenase: LPB19_01895, lpdA (LPB19_12725); glycine cleavage system H protein: gcvH (LPB19_06705).
Demethylmenaquinol <=> Menaquinol. Demethylmenaquinol + S-Adenosyl-L-methionine <=> Menaquinol + S-Adenosyl-L-homocysteine (R09736, EC 2.1.1.163). Catalysed by demethylmenaquinone methyltransferase / 2-methoxy-6-polyprenyl-1,4-benzoquinol methylase: ubiE.
D-Mannose 6-phosphate <=> D-Mannose 1-phosphate (R01818, EC 5.4.2.8). Catalysed by phosphomannomutase: LPB19_05410; phosphomannomutase / phosphoglucomutase: LPB19_02175.
D-Mannose 1-phosphate <=> GDP-mannose. GTP + D-Mannose 1-phosphate <=> Diphosphate + GDP-mannose (R00885, EC 2.7.7.13). Catalysed by mannose-1-phosphate guanylyltransferase: LPB19_06645.
Anthraniloyl-CoA <=> 2-Methylquinolin-4-ol. Anthraniloyl-CoA + 2 Malonyl-CoA <=> 2-Methylquinolin-4-ol + 3 CO2 + 3 CoA (R12049, EC 2.3.1.-). Catalysed by acyl carrier protein: acpP (LPB19_09655).
Indoleglycerol phosphate <=> Indole. Indoleglycerol phosphate <=> Indole + D-Glyceraldehyde 3-phosphate (R02340, EC 4.2.1.20). Catalysed by tryptophan synthase alpha chain: trpA; tryptophan synthase beta chain: trpB.
L-Methionine <=> S-Adenosyl-L-methionine. Orthophosphate + Diphosphate + S-Adenosyl-L-methionine <=> ATP + L-Methionine + H2O (R00177, EC 2.5.1.6). Catalysed by S-adenosylmethionine synthetase: LPB19_00190.
dTDP-4-dehydro-beta-L-rhamnose <=> dTDP-L-rhamnose. dTDP-L-rhamnose + NADP+ <=> dTDP-4-dehydro-beta-L-rhamnose + NADPH + H+ (R02777, EC 1.1.1.133). Catalysed by dTDP-4-dehydrorhamnose reductase: LPB19_07570.
Prephenate <=> Phenylpyruvate. Prephenate <=> Phenylpyruvate + H2O + CO2 (R01373, EC 4.2.1.51). Catalysed by chorismate mutase / prephenate dehydratase: pheA.
Phenylpyruvate <=> L-Phenylalanine. L-Phenylalanine + 2-Oxoglutarate <=> Phenylpyruvate + L-Glutamate (R00694, EC 2.6.1.1, 2.6.1.9). Catalysed by aspartate aminotransferase: LPB19_01960, LPB19_13305; histidinol-phosphate aminotransferase: hisC, LPB19_13350, LPB19_15260.
L-Arogenate <=> L-Phenylalanine. L-Arogenate <=> L-Phenylalanine + H2O + CO2 (R00691, EC 4.2.1.51). Catalysed by chorismate mutase / prephenate dehydratase: pheA.
L-Glutamate + L-Cysteine => gamma-L-Glutamyl-L-cysteine. ATP + L-Glutamate + L-Cysteine <=> ADP + Orthophosphate + gamma-L-Glutamyl-L-cysteine (R00894, EC 6.3.2.2). Catalysed by glutamate---cysteine ligase: LPB19_05440.
trans,trans-Farnesyl diphosphate <=> di-trans,poly-cis-Undecaprenyl diphosphate. trans,trans-Farnesyl diphosphate + 8 Isopentenyl diphosphate <=> di-trans,poly-cis-Undecaprenyl diphosphate + 8 Diphosphate (R06447, EC 2.5.1.31). Catalysed by undecaprenyl diphosphate synthase: uppS (LPB19_09395).
trans,trans-Farnesyl diphosphate <=> all-trans-Octaprenyl diphosphate. trans,trans-Farnesyl diphosphate + 5 Isopentenyl diphosphate <=> all-trans-Octaprenyl diphosphate + 5 Diphosphate (R09248, EC 2.5.1.90). Catalysed by octaprenyl-diphosphate synthase: LPB19_06910.
Acyl-carrier protein + Malonyl-CoA <=> Malonyl-[acyl-carrier protein]. Malonyl-CoA + Acyl-carrier protein <=> CoA + Malonyl-[acyl-carrier protein] (R01626, EC 2.3.1.39). Catalysed by [acyl-carrier-protein] S-malonyltransferase: fabD (LPB19_09645).

This pathway is Biosynthesis of secondary metabolites - Marinobacter salinisoli.
KEGG pathway msan01110
Class: Pathway map
